Automatically generated model for Zebrafish-Full-wt - Zebrafish-Full-wt (SimonLammmm/ad-pd-retinoid): Alanine, aspartate and glutamate metabolism
Organism: an organism or community that the file does not name
5 reactions.
The model file names no subsystems; reactions are grouped by the subsystem or pathway that their identifiers have in BiGG, VMH, KEGG or MetaCyc, so a group may be only a fragment of its pathway.

- H2O + 2 ATP + CO2 + Ammonia ⇌ 2 ADP + Phosphate + Carbamoyl phosphate in the mitochondrial matrix. Carbon-dioxide:ammonia ligase (ADP-forming,carbamate-phosphorylating) [mitochondria] (EC 6.3.4.16), no gene assigned.
- H2O + O2 + L-Aspartate → Ammonia + Hydrogen peroxide + Oxaloacetate in the mitochondrial matrix. L-Aspartic acid:oxygen oxidoreductase (deaminating) [mitochondria] (EC 1.4.3.2), no gene assigned.
- L-Alanine + Glyoxylate → Pyruvate + Glycine in the mitochondrial matrix. L-Alanine:glyoxylate aminotransferase [mitochondria] (EC 2.6.1.44), no gene assigned.
- 2 H2O + NADP+ + 1-Pyrroline-5-carboxylate → NADPH + L-Glutamate + H+ in the mitochondrial matrix. (S)-1-pyrroline-5-carboxylate:NADP+ oxidoreductase [mitochondria] (EC 1.5.1.12), no gene assigned.
- H2O + NAD+ + L-Glutamate ⇌ NADH + Ammonia + 2-Oxoglutarate + H+ in the mitochondrial matrix. L-glutamate:NAD+ oxidoreductase (deaminating) [mitochondria] (EC 1.4.1.3), no gene assigned.